methyl ketone biosynthesis (engineered) in an organism or community that the file does not name
Subsystem of output (mishakula-group/BioEMMA_article), a genome-scale metabolic model of an organism or community that the file does not name. It holds 46 reactions and 4 genes.

1. (S)-3-Hydroxybutanoyl-CoA:NAD+ oxidoreductase, EC 1.1.1.35
   NAD + (S)-3-Hydroxybutyryl-CoA ⇌ H+ + NADH + Acetoacetyl-CoA  (cytosol)
   Genes: BJKHBEAE_00963 or BJKHBEAE_03119 or BJKHBEAE_04011

2. 3-Hydroxypropionyl-CoA hydro-lyase, EC 4.2.1.17
   3-Hydroxypropanoyl-CoA ⇌ H2O + Acrylyl-CoA  (cytosol)
   Genes: BJKHBEAE_00963 or BJKHBEAE_03119 or BJKHBEAE_04009

3. 3-Hydroxyisopentyl-CoA hydro-lyase, EC 4.2.1.17
   3-Hydroxyisovaleryl-CoA ⇌ H2O + H+ + Dimethylacryloyl-CoA  (cytosol)
   Genes: BJKHBEAE_00963 or BJKHBEAE_03119 or BJKHBEAE_04009

4. (S)-3-Hydroxydodecanoyl-CoA hydro-lyase, EC 4.2.1.17
   (S)-3-Hydroxydodecanoyl-CoA ⇌ H2O + (2E)-Dodecenoyl-CoA  (cytosol)
   Genes: BJKHBEAE_00963 or BJKHBEAE_03119 or BJKHBEAE_04009

5. (2S,3S)-3-Hydroxy-2-methylbutanoyl-CoA hydro-liase, EC 4.2.1.17
   2-methyl-3-hydroxy-butyryl-CoA ⇌ H2O + Tiglyl-CoA  (cytosol)
   Genes: BJKHBEAE_00963 or BJKHBEAE_03119 or BJKHBEAE_04009

6. Enoyl-CoA-hydratase-1, EC 4.2.1.17
   H2O + H+ + Tiglyl-CoA ⇌ 3-Hydroxy-2-methyl-butyryl-CoA  (cytosol)
   Genes: BJKHBEAE_00963 or BJKHBEAE_03119 or BJKHBEAE_04009

7. (S)-3-Hydroxyisobutyryl-CoA hydro-lyase, EC 4.2.1.17
   H2O + Methacrylyl-CoA ⇌ (S)-3-Hydroxyisobutyryl-CoA  (cytosol)
   Genes: BJKHBEAE_00963 or BJKHBEAE_03119 or BJKHBEAE_04009

8. (S)-3-Hydroxyhexadecanoyl-CoA:NAD+ oxidoreductase, EC 1.1.1.35
   NAD + (S)-3-Hydroxyhexadecanoyl-CoA ⇌ H+ + NADH + 3-Oxopalmitoyl-CoA  (cytosol)
   Genes: BJKHBEAE_00963 or BJKHBEAE_03119 or BJKHBEAE_04011

9. (S)-3-Hydroxyhexadecanoyl-CoA hydro-lyase, EC 4.2.1.17
   (S)-3-Hydroxyhexadecanoyl-CoA ⇌ H2O + (2E)-Hexadecenoyl-CoA  (cytosol)
   Genes: BJKHBEAE_00963 or BJKHBEAE_03119 or BJKHBEAE_04009

10. (S)-3-Hydroxydodecanoyl-CoA:NAD+ oxidoreductase, EC 1.1.1.35
   NAD + (S)-3-Hydroxydodecanoyl-CoA ⇌ H+ + NADH + 3-Oxododecanoyl-CoA  (cytosol)
   Genes: BJKHBEAE_00963 or BJKHBEAE_03119 or BJKHBEAE_04011

11. (S)-Hydroxydecanoyl-CoA:NAD+ oxidoreductase, EC 1.1.1.35
   NAD + (S)-Hydroxydecanoyl-CoA ⇌ H+ + NADH + 3-Oxodecanoyl-CoA  (cytosol)
   Genes: BJKHBEAE_00963 or BJKHBEAE_03119 or BJKHBEAE_04011

12. (S)-Hydroxydecanoyl-CoA hydro-lyase, EC 4.2.1.17
   (S)-Hydroxydecanoyl-CoA ⇌ H2O + (2E)-Decenoyl-CoA  (cytosol)
   Genes: BJKHBEAE_00963 or BJKHBEAE_03119 or BJKHBEAE_04009

13. (S)-Hydroxyoctanoyl-CoA:NAD+ oxidoreductase, EC 1.1.1.35
   NAD + (S)-Hydroxyoctanoyl-CoA ⇌ H+ + NADH + 3-Oxooctanoyl-CoA  (cytosol)
   Genes: BJKHBEAE_00963 or BJKHBEAE_03119 or BJKHBEAE_04011

14. (S)-Hydroxyoctanoyl-CoA hydro-lyase, EC 4.2.1.17
   (S)-Hydroxyoctanoyl-CoA ⇌ H2O + (2E)-Octenoyl-CoA  (cytosol)
   Genes: BJKHBEAE_00963 or BJKHBEAE_03119 or BJKHBEAE_04009

15. (S)-Hydroxyhexanoyl-CoA:NAD+ oxidoreductase, EC 1.1.1.35
   NAD + (S)-Hydroxyhexanoyl-CoA ⇌ H+ + NADH + 3-Oxohexanoyl-CoA  (cytosol)
   Genes: BJKHBEAE_00963 or BJKHBEAE_03119 or BJKHBEAE_04011

16. (S)-Hydroxyhexanoyl-CoA hydro-lyase, EC 4.2.1.17
   (S)-Hydroxyhexanoyl-CoA ⇌ H2O + (2E)-Hexenoyl-CoA  (cytosol)
   Genes: BJKHBEAE_00963 or BJKHBEAE_03119 or BJKHBEAE_04009

17. 3alpha,7alpha,24-trihydroxy-5beta-cholestanoyl-CoA:NAD+ oxidoreductase, EC 1.1.1.35
   NAD + 3alpha,7alpha,24-Trihydroxy-5beta-cholestanoyl-CoA ⇌ H+ + NADH + 3alpha,7alpha-Dihydroxy-5beta-24-oxocholestanoyl-CoA  (cytosol)
   Genes: BJKHBEAE_00963 or BJKHBEAE_03119 or BJKHBEAE_04011

18. 3alpha,7alpha,12alpha,24-tetrahydroxy-5beta-cholestanoyl-CoA:NAD+ oxidoreductase, EC 1.1.1.35
   NAD + 3alpha,7alpha,12alpha,24-Tetrahydroxy-5beta-cholestanoyl-CoA ⇌ H+ + NADH + 3alpha,7alpha,12alpha-Trihydroxy-5beta-24-oxocholestanoyl-CoA  (cytosol)
   Genes: BJKHBEAE_00963 or BJKHBEAE_03119 or BJKHBEAE_04011

19. 3alpha,7alpha,12alpha,24-tetrahydroxy-5beta-cholestanoyl-CoA:NAD+ oxidoreductase, EC 1.1.1.35
   NAD + (24R,25R)-3alpha,7alpha,12alpha,24-Tetrahydroxy-5beta-cholestan-26- oyl-CoA ⇌ H+ + NADH + 3alpha,7alpha,12alpha-Trihydroxy-5beta-24-oxocholestanoyl-CoA  (cytosol)
   Genes: BJKHBEAE_00963 or BJKHBEAE_03119 or BJKHBEAE_04011

20. (3S)-3-Hydroxyacyl-CoA:NAD+ oxidoreductase, EC 1.1.1.35
   NAD + (Hydroxymethylphenyl)succinyl-CoA ⇌ H+ + NADH + Benzoylsuccinyl-CoA  (cytosol)
   Genes: BJKHBEAE_00963 or BJKHBEAE_03119 or BJKHBEAE_04011

21. cis-2-Methyl-5-isopropylhexa-2,5-dienoyl-CoA hydro-lyase, EC 4.2.1.17
   H2O + cis-2-Methyl-5-isopropylhexa-2,5-dienoyl-CoA ⇌ 3-Hydroxy-2,6-dimethyl-5-methylene-heptanoyl-CoA  (cytosol)
   Genes: BJKHBEAE_00963 or BJKHBEAE_03119 or BJKHBEAE_04009

22. trans-2-Methyl-5-isopropylhexa-2,5-dienoyl-CoA hydro-lyase, EC 4.2.1.17
   H2O + trans-2-Methyl-5-isopropylhexa-2,5-dienoyl-CoA ⇌ 3-Hydroxy-2,6-dimethyl-5-methylene-heptanoyl-CoA  (cytosol)
   Genes: BJKHBEAE_00963 or BJKHBEAE_03119 or BJKHBEAE_04009

23. (S)-3-hydroxyacyl-CoA:NAD+ oxidoreductase, EC 1.1.1.35
   H+ + NADH + 3-Oxoadipyl-CoA → NAD + (3S)-3-Hydroxyadipyl-CoA  (cytosol)
   Genes: BJKHBEAE_00963 or BJKHBEAE_03119 or BJKHBEAE_04011

24. (3S)-3-hydroxyacyl-CoA hydro-lyase, EC 4.2.1.17
   H2O + 5-Carboxy-2-pentenoyl-CoA ⇌ H+ + (3S)-3-Hydroxyadipyl-CoA  (cytosol)
   Genes: BJKHBEAE_00963 or BJKHBEAE_03119 or BJKHBEAE_04009

25. (3S)-3-Hydroxyacyl-CoA:NAD+ oxidoreductase, EC 1.1.1.35
   NAD + (S)-3-Hydroxyacyl-CoA ⇌ H+ + NADH + 3-Oxoacyl-CoA  (cytosol)
   Genes: BJKHBEAE_00963 or BJKHBEAE_03119 or BJKHBEAE_04011

26. (3S)-3-Hydroxyacyl-CoA hydro-lyase, EC 4.2.1.17
   (S)-3-Hydroxyacyl-CoA ⇌ H2O + trans-2-Enoyl-CoA  (cytosol)
   Genes: BJKHBEAE_00963 or BJKHBEAE_03119 or BJKHBEAE_04009

27. (3R)-3-Hydroxyacyl-CoA hydro-lyase, EC 4.2.1.17
   (R)-3-Hydroxyacyl-CoA ⇌ H2O + cis-2,3-Dehydroacyl-CoA  (cytosol)
   Genes: BJKHBEAE_00963 or BJKHBEAE_03119 or BJKHBEAE_04009

28. (S)-3-Hydroxytetradecanoyl-CoA:NAD+ oxidoreductase, EC 1.1.1.35
   H+ + NADH + 3-Oxotetradecanoyl-CoA → NAD + (S)-3-Hydroxytetradecanoyl-CoA  (cytosol)
   Genes: BJKHBEAE_00963 or BJKHBEAE_03119 or BJKHBEAE_04011

29. (S)-3-Hydroxytetradecanoyl-CoA hydro-lyase, EC 4.2.1.17
   (S)-3-Hydroxytetradecanoyl-CoA ⇌ H2O + (2E)-Tetradecenoyl-CoA  (cytosol)
   Genes: BJKHBEAE_00963 or BJKHBEAE_03119 or BJKHBEAE_04009

30. rxn07679, EC 4.2.1.17
   3-Hydroxy-OPC8-CoA ⇌ H2O + trans-2-Enoyl-OPC8-CoA  (cytosol)
   Genes: BJKHBEAE_00963 or BJKHBEAE_03119 or BJKHBEAE_04009

31. rxn07680, EC 1.1.1.35
   NAD + 3-Hydroxy-OPC8-CoA ⇌ H+ + NADH + 3-Oxo-OPC8-CoA  (cytosol)
   Genes: BJKHBEAE_00963 or BJKHBEAE_03119 or BJKHBEAE_04011

32. rxn07683, EC 4.2.1.17
   3-Hydroxy-OPC6-CoA ⇌ H2O + trans-2-Enoyl-OPC6-CoA  (cytosol)
   Genes: BJKHBEAE_00963 or BJKHBEAE_03119 or BJKHBEAE_04009

33. rxn07684, EC 1.1.1.35
   NAD + 3-Hydroxy-OPC6-CoA ⇌ H+ + NADH + 3-Oxo-OPC6-CoA  (cytosol)
   Genes: BJKHBEAE_00963 or BJKHBEAE_03119 or BJKHBEAE_04011

34. rxn07687, EC 4.2.1.17
   3-Hydroxy-OPC4-CoA ⇌ H2O + trans-2-Enoyl-OPC4-CoA  (cytosol)
   Genes: BJKHBEAE_00963 or BJKHBEAE_03119 or BJKHBEAE_04009

35. rxn07688, EC 1.1.1.35
   NAD + 3-Hydroxy-OPC4-CoA ⇌ H+ + NADH + 3-Oxo-OPC4-CoA  (cytosol)
   Genes: BJKHBEAE_00963 or BJKHBEAE_03119 or BJKHBEAE_04011

36. 3-hydroxy-5-methylhex-4-enoyl-CoA hydro-lyase, EC 4.2.1.17
   H2O + (2E)-5-Methylhexa-2,4-dienoyl-CoA ⇌ 3-Hydroxy-5-methylhex-4-enoyl-CoA  (cytosol)
   Genes: BJKHBEAE_00963 or BJKHBEAE_03119 or BJKHBEAE_04009

37. 3-hydroxy-5-methylhex-4-enoyl-CoA:NAD+ oxidoreductase, EC 1.1.1.35
   NAD + 3-Hydroxy-5-methylhex-4-enoyl-CoA ⇌ H+ + NADH + 5-Methyl-3-oxo-4-hexenoyl-CoA  (cytosol)
   Genes: BJKHBEAE_00963 or BJKHBEAE_03119 or BJKHBEAE_04011

38. 3-hydroxyacyl-CoA dehydratase (3-hydroxyoctadecanoyl-CoA), EC 4.2.1.17
   (S)-3-Hydroxyoctadecanoyl-CoA ⇌ H2O + (2E)-Octadecenoyl-CoA  (cytosol)
   Genes: BJKHBEAE_00963 or BJKHBEAE_03119 or BJKHBEAE_04009

39. 3-hydroxyacyl-CoA dehydrogenase (3-oxooctadecanoyl-CoA), EC 1.1.1.35
   NAD + (S)-3-Hydroxyoctadecanoyl-CoA → H+ + NADH + 3-Oxostearoyl-CoA  (cytosol)
   Genes: BJKHBEAE_00963 or BJKHBEAE_03119 or BJKHBEAE_04011

40. acyl-CoA oxidase (octadecanoyl-CoA), peroxisomal, EC 1.3.3.6
   H+ + O2 + strcoa → H2O2 + (2E)-Octadecenoyl-CoA  (cytosol)

41. acyl-CoA oxidase (hexadecanoyl-CoA), peroxisomal, EC 1.3.3.6
   O2 + Palmitoyl-CoA → H2O2 + (2E)-Hexadecenoyl-CoA  (cytosol)

42. acyl-CoA oxidase, EC 1.3.3.6
   O2 + Myristoyl-CoA → H2O2 + (2E)-Tetradecenoyl-CoA  (cytosol)

43. acyl-CoA oxidase (dodecanoyl-CoA), peroxisomal, EC 1.3.3.6
   O2 + Lauroyl-CoA → H2O2 + (2E)-Dodecenoyl-CoA  (cytosol)

44. acyl-CoA oxidase (decanoyl-CoA), peroxisomal, EC 1.3.3.6
   O2 + Decanoyl-CoA → H2O2 + (2E)-Decenoyl-CoA  (cytosol)

45. Enoyl-CoA hydratase, EC 4.2.1.17
   H2O + H+ + Methacrylyl-CoA ⇌ 3-Hydroxyisobutyryl-CoA  (cytosol)
   Genes: BJKHBEAE_00963 or BJKHBEAE_03119 or BJKHBEAE_04009

46. 3-Hydroxy-2-methylpropanoate:NAD+ oxidoreductase, EC 1.1.1.35
   NAD + (2R)-3-hydroxy-2-methylpropanoate ⇌ H+ + NADH + (2S)-2-methyl-3-oxopropanoate  (cytosol)
   Genes: BJKHBEAE_00963 or BJKHBEAE_03119 or BJKHBEAE_04011